One subsystem of GCA_000012845.1 (dienerlab/2026_strain_course), a genome-scale metabolic model of an organism or community that the file does not name: 7 reactions and 3 genes.

- H2O + NADP + p-Hydroxybenzaldehyde <=> 2 H+ + NADPH + 4-Hydroxybenzoate in the cytosol. 4-Hydroxybenzaldehyde:NADP+ oxidoreductase (EC 1.2.1.96), encoded by CP000140_1_2118. KEGG R01294; MetaNetX MNXR106904.
- D-Citramalate <=> H2O + Citraconate in the cytosol. (R)-2-Methylmalate hydro-lyase (EC 4.2.1.35), encoded by CP000140_1_2091 and CP000140_1_2092. KEGG R03896; MetaNetX MNXR108509.
- H2O + NADP + p-Tolualdehyde <=> 2 H+ + NADPH + Toluate in the cytosol. p-Methylbenzaldehyde:NADP+ oxidoreductase (EC 1.2.1.28), encoded by CP000140_1_2118. KEGG R05289; MetaNetX MNXR109459.
- H2O + NAD + p-Tolualdehyde <=> 2 H+ + NADH + Toluate in the cytosol. Benzaldehyde dehydrogenase (EC 1.2.1.28), encoded by CP000140_1_2118. MetaNetX MNXR95031.
- H2O + NADP + o-Tolualdehyde <=> 2 H+ + NADPH + o-Toluate in the cytosol. rxn03934 (EC 1.2.1.28), encoded by CP000140_1_2118. KEGG R05663; MetaNetX MNXR109745.
- H2O + NADP + m-Tolualdehyde <=> 2 H+ + NADPH + m-toluate in the cytosol. rxn03935 (EC 1.2.1.28), encoded by CP000140_1_2118. KEGG R05664; MetaNetX MNXR109746.
- H2O + NAD + m-Tolualdehyde <=> 2 H+ + NADH + m-toluate in the cytosol. Benzaldehyde dehydrogenase (EC 1.2.1.28), encoded by CP000140_1_2118. MetaNetX MNXR94915.

Subsystem: 2,5-xylenol and 3,5-xylenol degradation